Vitamin B6 metabolism in Alistipes shahii
Subsystem of 328814.0 (lanl/friendlyNets), a genome-scale metabolic model of Alistipes shahii. It holds 5 reactions and 5 genes.
The model file names no subsystems; reactions are grouped by the subsystem or pathway that their identifiers have in BiGG, VMH, KEGG or MetaCyc, so a group may be only a fragment of its pathway.

reaction | equation | compartment | EC | gene rule | PMID
pyridoxine 5'-phosphate synthase | 1-deoxy-D-xylulose5-phosphate + 3-Amino-2-oxopropyl phosphate -> Phosphate + Pyridoxine phosphate + 2 H2O + H+ | cytosol | 2.6.99.2 | WP_015547292.1 | -
NAD-dependent threonine 4-phosphate dehydrogenase | 4-(Phosphonooxy)-threonine + NAD <-> 2-Amino-3-oxo-4-phosphonooxybutyrate + NADH + H+ | cytosol | 1.1.1.262 | WP_138266329.1 | -
4-phospho-D-erythronate:NAD+ 2-oxidoreductase | 4-Phosphoerythronate + NAD <-> 2-Oxo-3-hydroxy-4-phosphobutanoate + NADH + H+ | cytosol | 1.1.1.290 | WP_015547260.1 | -
O-Phospho-4-hydroxy-L-threonine:2-oxoglutarate aminotransferase | 2-Oxoglutarate + 4-(Phosphonooxy)-threonine <-> L-Glutamate + 2-Oxo-3-hydroxy-4-phosphobutanoate | cytosol | 2.6.1.52 | WP_015546225.1 | -
O-Phospho-4-hydroxy-L-threonine phospho-lyase (adding water) | H2O + 4-(Phosphonooxy)-threonine -> 4-Hydroxy-L-threonine + Phosphate | cytosol | 4.2.3.1 | WP_149887716.1 | -

Genes: WP_015547292.1, WP_138266329.1, WP_015547260.1, WP_149887716.1, WP_015546225.1